Lactobacillus parafarraginis DSM 18390 = JCM 14109 (Tjmoutinho/Lactobacillus): beta-Alanine metabolism
Organism: Lentilactobacillus parafarraginis DSM 18390 = JCM 14109
3 reactions and 7 genes.
The model file names no subsystems; reactions are grouped by the subsystem or pathway that their identifiers have in BiGG, VMH, KEGG or MetaCyc, so a group may be only a fragment of its pathway.

1. N-Acetyl-beta-alanine amidohydrolase, EC 3.5.1.21
   H2O + N-Acetyl-beta-alanine <=> Acetate + beta-Alanine  (cytosol)
   Genes: 1423786_._3_._peg_._564 or 1423786_._3_._peg_._566 or 1423786_._3_._peg_._567

2. 3-aminopropanal:NAD+ oxidoreductase, EC 1.2.1.-, 1.2.1.19, 1.2.1.3
   NADH + 2 H+ + beta-Alanine <=> H2O + NAD + 3-Aminopropanal  (cytosol)
   Genes: 1423786_._3_._peg_._1578 or (1423786_._3_._peg_._2717 or 1423786_._3_._peg_._3025)

3. beta-alanyl-CoA ammonia-lyase (acryloyl-CoA-forming), EC 4.3.1.6
   beta-Alanyl-CoA <=> NH3 + Acrylyl-CoA  (cytosol)
   Genes: 1423786_._3_._peg_._1195

Genes: 1423786_._3_._peg_._564, 1423786_._3_._peg_._566, 1423786_._3_._peg_._567, 1423786_._3_._peg_._1195, 1423786_._3_._peg_._1578, 1423786_._3_._peg_._2717, 1423786_._3_._peg_._3025